methylgallate degradation in an organism or community that the file does not name
Subsystem of B_producta (DriesClose/Validation-PaRMMoSaHN), a genome-scale metabolic model of an organism or community that the file does not name. It holds 3 reactions and 6 genes.

- H+ + Oxaloacetate => CO2 + Pyruvate in the cytosol. oxaloacetate carboxy-lyase (pyruvate-forming) (EC 4.1.1.112, 4.1.1.3, 7.2.4.2), encoded by ((OCPOBL_02505 or OCPOBL_06165 or OCPOBL_20970) and OCPOBL_06160) or OCPOBL_17460 or OCPOBL_24755.
- (2R)-2-hydroxy-4-oxopentanedioate <=> Pyruvate + Glyoxalate in the cytosol. D-4-Hydroxy-2-oxoglutarate glyoxylate-lyase (EC 4.1.1.112, 4.1.1.3, 7.2.4.2), encoded by (OCPOBL_02505 or OCPOBL_06165 or OCPOBL_20970) and OCPOBL_06160.
- H+ + Methyloxaloacetate => CO2 + 2-Oxobutyrate in the cytosol. methyloxaloacetate carboxy-lyase (2-oxobutanoate-forming) (EC 4.1.1.112, 4.1.1.3, 7.2.4.2), encoded by (OCPOBL_02505 or OCPOBL_06165 or OCPOBL_20970) and OCPOBL_06160.

Genes: OCPOBL_02505, OCPOBL_06165, OCPOBL_20970, OCPOBL_06160, OCPOBL_17460, OCPOBL_24755